Nucleotide salvage pathway in Helicobacter pylori GAM114Ai
Subsystem of AGORA2 Helicobacter pylori GAM114Ai, a genome-scale metabolic model of Helicobacter pylori GAM114Ai, version 2.01. It holds 3 reactions and 3 genes.
Reactions are grouped by the subsystem they have in other AGORA2 strains.

1. Adenine Phosphoribosyltransferase (ADPT), EC 2.4.2.7, 2.4.2.8
   Adenine + 5-Phospho-alpha-D-ribose 1-diphosphate → AMP + Diphosphate  (cytoplasm)
   Genes: HMPREF1396_RS03455 or WP_001006113.1

2. Guanine Phosphoribosyltransferase (GUAPRT), EC 2.4.2.22, 2.4.2.7, 2.4.2.8
   Guanine + 5-Phospho-alpha-D-ribose 1-diphosphate → GMP + Diphosphate  (cytoplasm)
   Genes: HMPREF1396_RS07620

3. Hypoxanthine Phosphoribosyltransferase (Hypoxanthine) (HXPRT), EC 2.4.2.8
   Hypoxanthine + 5-Phospho-alpha-D-ribose 1-diphosphate → IMP + Diphosphate  (cytoplasm)